One subsystem of Stanieria-Cyanosphaera (paromita98/RECONSTRUCTION-OF-GENOME-SCALE-METABOLIC-MODEL), a genome-scale metabolic model of Stanieria cyanosphaera: 82 reactions and 8 genes.

reaction | equation | compartment | EC | gene rule | PMID
Butanoate:CoA ligase (AMP-forming) | ATP + CoA + Butyrate → PPi + H+ + AMP + Butyryl-CoA | cytosol | 6.2.1.3 | - | -
Palmitate:CoA ligase (AMP-forming) | ATP + CoA + Palmitate → PPi + H+ + AMP + Palmitoyl-CoA | cytosol | 6.2.1.3 | - | -
FACOAL140(ISO) | ATP + CoA + fa1 → PPi + AMP + fa1coa | cytosol | 6.2.1.3 | - | -
FACOAL150(anteiso) | ATP + CoA + fa4 → PPi + AMP + fa4coa | cytosol | 6.2.1.3 | - | -
FACOAL150(ISO) | ATP + CoA + fa3 → PPi + AMP + fa3coa | cytosol | 6.2.1.3 | - | -
FACOAL160(ISO) | ATP + CoA + fa6 → PPi + AMP + fa6coa | cytosol | 6.2.1.3 | - | -
FACOAL170(anteiso) | ATP + CoA + fa12 → PPi + AMP + fa12coa | cytosol | 6.2.1.3 | - | -
FACOAL170(ISO) | ATP + CoA + fa11 → PPi + AMP + fa11coa | cytosol | 6.2.1.3 | - | -
(3R)-3-Hydroxybutanoyl-[acyl-carrier-protein] hydro-lyase | (R)-3-Hydroxybutanoyl-[acyl-carrier protein] → H2O + But-2-enoyl-[acyl-carrier protein] | cytosol | 4.2.1.59, 4.2.1.58, 4.2.1.60, 4.2.1.61 | - | -
3-hydroxyacyl-[acyl-carrier-protein] dehydratase (n-C4:0) | (R)-3-Hydroxyacyl-[acyl-carrier protein] ⇌ H2O + But-2-enoyl-[acyl-carrier protein] | cytosol | 4.2.1.59, 4.2.1.58, 4.2.1.60, 4.2.1.61 | - | -
(3R)-3-Hydroxybutanoyl-[acyl-carrier-protein] hydro-lyase | D-3-Hydroxyhexanoyl-[acp] ⇌ H2O + (2E)-Hexenoyl-[acp] | cytosol | 2.3.1.86 | NC_019748_1_245773_247245 | -
(3R)-3-Hydroxypalmitoyl-[acyl-carrier-protein] hydro-lyase | R-3-hydroxypalmitoyl-acyl-carrierprotein- ⇌ H2O + (2E)-Hexadecenoyl-[acp] | cytosol | 2.3.1.86 | NC_019748_1_245773_247245 | -
(3R)-3-Hydroxybutanoyl-[acyl-carrier-protein] hydro-lyase | (R)-3-Hydroxyoctanoyl-[acyl-carrier protein] → H2O + (2E)-Octenoyl-[acp] | cytosol | 2.3.1.86 | NC_019748_1_245773_247245 | -
(3R)-3-Hydroxypalmitoyl-[acyl-carrier-protein] hydro-lyase | HMA ⇌ H2O + (2E)-Tetradecenoyl-[acp] | cytosol | 2.3.1.86 | NC_019748_1_245773_247245 | -
(3R)-3-Hydroxypalmitoyl-[acyl-carrier-protein]:NADP+ oxidoreductase | NADP + R-3-hydroxypalmitoyl-acyl-carrierprotein- ⇌ H+ + NADPH + 3-oxohexadecanoyl-acp | cytosol | 2.3.1.86 | NC_019748_1_245773_247245 or NC_019748_1_2458423_2459154 | -
(3R)-3-Hydroxyhexanoyl-[acyl-carrier-protein]:NADP+ oxidoreductase | NADP + D-3-Hydroxyhexanoyl-[acp] ⇌ H+ + NADPH + 3-Oxohexanoyl-[acp] | cytosol | 2.3.1.86 | NC_019748_1_245773_247245 or NC_019748_1_2458423_2459154 | -
(3R)-3-Hydroxybutanoyl-[acyl-carrier protein]:NADP+ oxidoreductase | NADP + (R)-3-Hydroxybutanoyl-[acyl-carrier protein] ⇌ H+ + NADPH + Acetoacetyl-ACP | cytosol | 2.3.1.86 | NC_019748_1_245773_247245 or NC_019748_1_2458423_2459154 | -
(3R)-3-Hydroxydodecanoyl-[acyl-carrier-protein]:NADP+ oxidoreductase | NADP + D-3-Hydroxydodecanoyl-[acp] ⇌ H+ + NADPH + 3-oxododecanoyl-acp | cytosol | 2.3.1.86 | NC_019748_1_245773_247245 or NC_019748_1_2458423_2459154 | -
(3R)-3-Hydroxyoctanoyl-[acyl-carrier-protein]:NADP+ oxidoreductase | NADP + (R)-3-Hydroxyoctanoyl-[acyl-carrier protein] ⇌ H+ + NADPH + 3-oxooctanoyl-acp | cytosol | 2.3.1.86 | NC_019748_1_245773_247245 or NC_019748_1_2458423_2459154 | -
(3R)-3-Hydroxytetradecanoyl-[acyl-carrier-protein]:NADP+ oxidoreductase | NADP + HMA ⇌ H+ + NADPH + 3-oxotetradecanoyl-acp | cytosol | 2.3.1.86 | NC_019748_1_245773_247245 or NC_019748_1_2458423_2459154 | -
Octanoyl-[acyl-carrier protein]:malonyl-[acyl-carrier-protein] C-acyltransferase (decarboxylating) | H+ + Octanoyl-ACP + Malonyl-acyl-carrierprotein- → CO2 + 3-oxodecanoyl-acp + ACP | cytosol | 2.3.1.179, 2.3.1.41 | NC_019748_1_1023802_1025031 or NC_019748_1_1466437_1467402 or NC_019748_1_245773_247245 | -
(3R)-3-Hydroxydecanoyl-[acyl-carrier-protein]:NADP+ oxidoreductase | H+ + NADPH + 3-oxodecanoyl-acp → NADP + (R)-3-Hydroxydecanoyl-[acyl-carrier protein] | cytosol | 2.3.1.86 | NC_019748_1_245773_247245 or NC_019748_1_2458423_2459154 | -
(3R)-3-Hydroxybutanoyl-[acyl-carrier-protein] hydro-lyase | (R)-3-Hydroxydecanoyl-[acyl-carrier protein] ⇌ H2O + (2E)-Decenoyl-[acp] | cytosol | 2.3.1.86 | NC_019748_1_245773_247245 | -
Tetradecanoyl-[acyl-carrier protein]:malonyl-[acyl-carrier-protein] C-acyltransferase (decarboxylating) | H+ + Myristoyl-ACP + Malonyl-acyl-carrierprotein- → CO2 + 3-oxohexadecanoyl-acp + ACP | cytosol | 2.3.1.179, 2.3.1.41 | NC_019748_1_1023802_1025031 or NC_019748_1_1466437_1467402 or NC_019748_1_245773_247245 | -
dodecanoyl-[acyl-carrier-protein]:malonyl-[acyl-carrier-protein] C-acyltransferase (decarboxylating) | H+ + Dodecanoyl-ACP + Malonyl-acyl-carrierprotein- → CO2 + 3-oxotetradecanoyl-acp + ACP | cytosol | 2.3.1.179, 2.3.1.41 | NC_019748_1_1023802_1025031 or NC_019748_1_1466437_1467402 or NC_019748_1_245773_247245 | -
butyryl-[acyl-carrier protein]:malonyl-[acyl-carrier-protein] C-acyltransferase (decarboxylating) | H+ + Butyryl-ACP + Malonyl-acyl-carrierprotein- → CO2 + 3-Oxohexanoyl-[acp] + ACP | cytosol | 2.3.1.179, 2.3.1.41 | NC_019748_1_1023802_1025031 or NC_019748_1_1466437_1467402 or NC_019748_1_245773_247245 | -
Decanoyl-[acyl-carrier protein]:malonyl-[acyl-carrier-protein] C-acyltransferase (decarboxylating) | H+ + Decanoyl-ACP + Malonyl-acyl-carrierprotein- → CO2 + 3-oxododecanoyl-acp + ACP | cytosol | 2.3.1.179, 2.3.1.41 | NC_019748_1_1023802_1025031 or NC_019748_1_1466437_1467402 or NC_019748_1_245773_247245 | -
hexanoyl-[acyl-carrier protein]:malonyl-[acyl-carrier-protein] C-acyltransferase (decarboxylating) | H+ + Hexanoyl-ACP + Malonyl-acyl-carrierprotein- → CO2 + 3-oxooctanoyl-acp + ACP | cytosol | 2.3.1.179, 2.3.1.41 | NC_019748_1_1023802_1025031 or NC_019748_1_1466437_1467402 or NC_019748_1_245773_247245 | -
Dodecanoyl-[acyl-carrier-protein] hydrolase | H2O + Dodecanoyl-ACP → H+ + ACP + ddca | cytosol | 3.1.2.21 | NC_019748_1_3321211_3323508 or NC_019748_1_4736581_4734368 or NC_019765_1_283490_285493 or NC_019765_1_302594_305059 | -
acyl-coenzyme A ligase | ATP + CoA + ddca → PPi + H+ + AMP + Lauroyl-CoA | cytosol | 6.2.1.3 | - | -
(3R)-3-Hydroxypalmitoyl-[acyl-carrier protein] hydro-lyase | R-3-hydroxypalmitoyl-acyl-carrierprotein- ⇌ H2O + 2-Hexadecenoyl-[acyl-carrier protein] | cytosol | 4.2.1.59, 4.2.1.58, 4.2.1.60, 4.2.1.61 | - | -
3-oxoacyl-[acyl-carrier-protein] synthase (n-C12:1) | H+ + Malonyl-acyl-carrierprotein- + cis-dec-3-enoyl-[acyl-carrier protein] → CO2 + ACP + 3-oxo-cis-dodec-5-enoyl-[acyl-carrier protein] | cytosol | 2.3.1.179, 2.3.1.41 | NC_019748_1_1023802_1025031 | -
3-oxoacyl-[acyl-carrier-protein] reductase (n-C12:1) | H+ + NADPH + 3-oxo-cis-dodec-5-enoyl-[acyl-carrier protein] ⇌ NADP + (R)-3-hydroxy-cis-dodec-5-enoyl-[acyl-carrier protein] | cytosol | 1.1.1.100 | NC_019748_1_2458423_2459154 | -
3-hydroxyacyl-[acyl-carrier-protein] dehydratase (n-C12:1) | (R)-3-hydroxy-cis-dodec-5-enoyl-[acyl-carrier protein] → H2O + trans-3-cis-5-dodecenoyl-[acyl-carrier protein] | cytosol | 4.2.1.59, 4.2.1.58, 4.2.1.60, 4.2.1.61 | - | -
3-oxoacyl-[acyl-carrier-protein] synthase (n-C14:1) | H+ + Malonyl-acyl-carrierprotein- + cis-dodec-5-enoyl-[acyl-carrier protein] → CO2 + ACP + 3-oxo-cis-myristol-7-eoyl-[acyl-carrier protein] | cytosol | 2.3.1.179, 2.3.1.41 | NC_019748_1_1023802_1025031 | -
3-oxoacyl-[acyl-carrier-protein] reductase (n-C14:1) | H+ + NADPH + 3-oxo-cis-myristol-7-eoyl-[acyl-carrier protein] ⇌ NADP + (R)-3-hydroxy-cis-myristol-7-eoyl-[acyl-carrier protein] | cytosol | 1.1.1.100 | NC_019748_1_2458423_2459154 | -
3-hydroxyacyl-[acyl-carrier-protein] dehydratase (n-C14:1) | (R)-3-hydroxy-cis-myristol-7-eoyl-[acyl-carrier protein] → H2O + trans-3-cis-7-myristoleoyl-[acyl-carrier protein] | cytosol | 4.2.1.59, 4.2.1.58, 4.2.1.60, 4.2.1.61 | - | -
3-oxoacyl-[acyl-carrier-protein] synthase (n-C16:1) | H+ + Malonyl-acyl-carrierprotein- + Tetradecenoyl-ACP → CO2 + ACP + 3-oxo-cis-palm-9-eoyl-[acyl-carrier protein] | cytosol | 2.3.1.179, 2.3.1.41 | NC_019748_1_1023802_1025031 | -
3-oxoacyl-[acyl-carrier-protein] reductase (n-C16:1) | H+ + NADPH + 3-oxo-cis-palm-9-eoyl-[acyl-carrier protein] ⇌ NADP + (R)-3-hydroxy-cis-palm-9-eoyl-[acyl-carrier protein] | cytosol | 1.1.1.100 | NC_019748_1_2458423_2459154 | -
3-hydroxyacyl-[acyl-carrier-protein] dehydratase (n-C16:1) | (R)-3-hydroxy-cis-palm-9-eoyl-[acyl-carrier protein] → H2O + trans-3-cis-9-palmitoleoyl-[acyl-carrier protein] | cytosol | 4.2.1.59, 4.2.1.58, 4.2.1.60, 4.2.1.61 | - | -
3-oxoacyl-[acyl-carrier-protein] synthase (n-C18:0) | H+ + Malonyl-acyl-carrierprotein- + Palmitoyl-ACP → CO2 + ACP + 3-Oxooctadecanoyl-[acyl-carrier protein] | cytosol | 2.3.1.179, 2.3.1.41 | NC_019748_1_1023802_1025031 | -
3-oxoacyl-[acyl-carrier-protein] reductase (n-C18:0) | H+ + NADPH + 3-Oxooctadecanoyl-[acyl-carrier protein] ⇌ NADP + R-3-Hydroxyoctadecanoyl-acyl-carrierprotein- | cytosol | 1.1.1.100 | NC_019748_1_2458423_2459154 | -
3-hydroxyacyl-[acyl-carrier-protein] dehydratase (n-C18:0) | R-3-Hydroxyoctadecanoyl-acyl-carrierprotein- → H2O + trans-octadec-2-enoyl-[acyl-carrier protein] | cytosol | 4.2.1.59, 4.2.1.58, 4.2.1.60, 4.2.1.61 | - | -
3-oxoacyl-[acyl-carrier-protein] synthase (n-C18:1) | H+ + Malonyl-acyl-carrierprotein- + Hexadecenoyl-ACP → CO2 + ACP + 3-oxo-cis-vacc-11-enoyl-[acyl-carrier protein] | cytosol | 2.3.1.179, 2.3.1.41 | NC_019748_1_1023802_1025031 | -
3-oxoacyl-[acyl-carrier-protein] reductase (n-C18:1) | H+ + NADPH + 3-oxo-cis-vacc-11-enoyl-[acyl-carrier protein] ⇌ NADP + (R)-3-hydroxy-cis-vacc-11-enoyl-[acyl-carrier protein] | cytosol | 1.1.1.100 | NC_019748_1_2458423_2459154 | -
3-hydroxyacyl-[acyl-carrier-protein] dehydratase (n-C18:1) | (R)-3-hydroxy-cis-vacc-11-enoyl-[acyl-carrier protein] → H2O + trans-3-cis-11-vacceoyl-[acyl-carrier protein] | cytosol | 4.2.1.59, 4.2.1.58, 4.2.1.60, 4.2.1.61 | - | -
fatty-acyl-ACP hydrolase | H2O + Decanoyl-ACP → H+ + ACP + Decanoate | cytosol | 3.1.2.14 | - | -
fatty-acid--CoA ligase (decanoate), peroxisomal | ATP + CoA + Decanoate → PPi + H+ + AMP + Decanoyl-CoA | cytosol | 6.2.1.3 | - | -
fatty-acyl-ACP hydrolase | H2O + Myristoyl-ACP → H+ + ACP + Myristic acid | cytosol | 3.1.2.14 | - | -
acyl-coenzyme A ligase | ATP + CoA + Myristic acid → PPi + H+ + AMP + Myristoyl-CoA | cytosol | 6.2.1.3 | - | -
fatty-acyl-ACP hydrolase | H2O + Octanoyl-ACP → H+ + ACP + octanoate | cytosol | 3.1.2.14 | - | -
octanoyl-CoA ligase | ATP + CoA + octanoate → PPi + H+ + AMP + Octanoyl-CoA | cytosol | 6.2.1.3 | - | -
fatty-acid-CoA ligase (decanoate transport via vectoral Co-A coupling) | ATP [cytosol] + CoA [cytosol] + H+ [extracellular space] + Decanoate [extracellular space] → PPi [cytosol] + 2 H+ [cytosol] + AMP [cytosol] + Decanoyl-CoA [cytosol] | several | 6.2.1.3 | - | -
fatty-acid-CoA ligase (dodecanoate transport via vectoral Co-A coupling) | ATP [cytosol] + CoA [cytosol] + H+ [extracellular space] + ddca [extracellular space] → PPi [cytosol] + 2 H+ [cytosol] + AMP [cytosol] + Lauroyl-CoA [cytosol] | several | 6.2.1.3 | - | -
fatty-acid-CoA ligase (tetradecanoate transport via vectoral Co-A coupling) | ATP [cytosol] + CoA [cytosol] + H+ [extracellular space] + Myristic acid [extracellular space] → PPi [cytosol] + 2 H+ [cytosol] + AMP [cytosol] + Myristoyl-CoA [cytosol] | several | 6.2.1.3 | - | -
fatty-acid-CoA ligase (tetradecenoate transport via vectoral Co-A coupling) | ATP [cytosol] + CoA [cytosol] + H+ [extracellular space] + tetradecenoate [extracellular space] → PPi [cytosol] + H+ [cytosol] + AMP [cytosol] + Tetradecenoyl-CoA [cytosol] | several | 6.2.1.3 | - | -
fatty-acid-CoA ligase (hexadecanoate transport via vectoral Co-A coupling) | ATP [cytosol] + CoA [cytosol] + H+ [extracellular space] + Palmitate [extracellular space] → PPi [cytosol] + 2 H+ [cytosol] + AMP [cytosol] + Palmitoyl-CoA [cytosol] | several | 6.2.1.3 | - | -
fatty-acid-CoA ligase (hexadecenoate transport via vectoral Co-A coupling) | ATP [cytosol] + CoA [cytosol] + H+ [extracellular space] + hexadecenoate [extracellular space] → PPi [cytosol] + H+ [cytosol] + AMP [cytosol] + Hexadecenoyl-CoA [cytosol] | several | 6.2.1.3 | - | -
fatty-acid-CoA ligase (octadecanoate transport via vectoral Co-A coupling) | ATP [cytosol] + CoA [cytosol] + H+ [extracellular space] + ocdca [extracellular space] → PPi [cytosol] + 2 H+ [cytosol] + AMP [cytosol] + strcoa [cytosol] | several | 6.2.1.3 | - | -
fatty-acid-CoA ligase (octadecenoate transport via vectoral Co-A coupling) | ATP [cytosol] + CoA [cytosol] + H+ [extracellular space] + octadecenoate [extracellular space] → PPi [cytosol] + H+ [cytosol] + AMP [cytosol] + Octadecenoyl-CoA [cytosol] | several | 6.2.1.3 | - | -
fatty-acid-CoA ligase (hexanoate transport via vectoral Co-A coupling) | ATP [cytosol] + CoA [cytosol] + H+ [extracellular space] + Hexanoate [extracellular space] → PPi [cytosol] + 2 H+ [cytosol] + AMP [cytosol] + Hexanoyl-CoA [cytosol] | several | 6.2.1.3 | - | -
fatty-acid-CoA ligase (octanoate transport via vectoral Co-A coupling) | ATP [cytosol] + CoA [cytosol] + H+ [extracellular space] + octanoate [extracellular space] → PPi [cytosol] + 2 H+ [cytosol] + AMP [cytosol] + Octanoyl-CoA [cytosol] | several | 6.2.1.3 | - | -
fatty-acid--CoA ligase (octadecynoate) | ATP + CoA + octadecynoate → PPi + AMP + Octadecynoyl-CoA | cytosol | 6.2.1.3 | - | -
fatty-acyl-ACP hydrolase | H2O + Octadecanoyl-ACP → H+ + ACP + ocdca | cytosol | 3.1.2.14 | - | -
acyl-coenzyme A ligase | ATP + CoA + ocdca → PPi + H+ + AMP + strcoa | cytosol | 6.2.1.3 | - | -
fatty-acid--CoA ligase (Iso-C16:1) | ATP + CoA + Fatty acid (Iso-C16:1) ⇌ PPi + H+ + AMP + Iso-C16:1 CoA | cytosol | 6.2.1.3 | - | -
fatty-acid--CoA ligase (anteiso-C17:1) | ATP + CoA + Fatty acid (Anteiso-C17:1) ⇌ PPi + H+ + AMP + Anteiso-C17:1 CoA | cytosol | 6.2.1.3 | - | -
fatty-acid--CoA ligase (Iso-C17:1) | ATP + CoA + Fatty acid (Iso-C17:1) ⇌ PPi + H+ + AMP + Iso-C17:1 CoA | cytosol | 6.2.1.3 | - | -
fatty-acid--CoA ligase (Iso-C14:0) | ATP + CoA + fa1 → PPi + AMP + Iso-C14:0 CoA | cytosol | 6.2.1.3 | - | -
fatty-acid--CoA ligase (anteiso-C15:0) | ATP + CoA + fa4 → PPi + AMP + Anteiso-C15:0 CoA | cytosol | 6.2.1.3 | - | -
fatty-acid--CoA ligase (Iso-C15:0) | ATP + CoA + fa3 → PPi + AMP + Iso-C15:0 CoA | cytosol | 6.2.1.3 | - | -
fatty-acid--CoA ligase (Iso-C16:0) | ATP + CoA + fa6 → PPi + AMP + Iso-C16:0 CoA | cytosol | 6.2.1.3 | - | -
fatty-acid--CoA ligase (Iso-C17:0) | ATP + CoA + fa11 → PPi + AMP + Iso-C17:0 CoA | cytosol | 6.2.1.3 | - | -
acyl coa transferase (c18:1(c9)) | ATP + CoA + Oleate → PPi + H+ + AMP + cis-octadec-9-enoyl-coa | cytosol | 6.2.1.3 | - | -
b-ketoacyl synthetase (Iso-C14:0) | 12 H+ + 8 NADPH + 4 Malonyl-acyl-carrierprotein- + Iso-C6:0 ACP → 4 H2O + 4 CO2 + 8 NADP + 4 ACP + Iso-C14:0 ACP | cytosol | 2.3.1.179, 2.3.1.41 | NC_019748_1_1023802_1025031 | -
b-ketoacyl synthetase (Iso-C15:0) | 12 H+ + 8 NADPH + 4 Malonyl-acyl-carrierprotein- + Iso-C7:0 ACP → 4 H2O + 4 CO2 + 8 NADP + 4 ACP + iso-C15:0 ACP | cytosol | 2.3.1.179, 2.3.1.41 | NC_019748_1_1023802_1025031 | -
b-ketoacyl synthetase (C15:0) | 15 H+ + 10 NADPH + 5 Malonyl-acyl-carrierprotein- + Fatty Acid (n-C5:0 ACP) → 5 H2O + 5 CO2 + 10 NADP + 5 ACP + pentadecanoyl-ACP (n-C15:0ACP) | cytosol | 2.3.1.179, 2.3.1.41 | NC_019748_1_1023802_1025031 | -
b-ketoacyl synthetase (Iso-C16:0) | 15 H+ + 10 NADPH + 5 Malonyl-acyl-carrierprotein- + Iso-C6:0 ACP → 5 H2O + 5 CO2 + 10 NADP + 5 ACP + Iso-C16:0 ACP | cytosol | 2.3.1.179, 2.3.1.41 | NC_019748_1_1023802_1025031 | -
b-ketoacyl synthetase (C17:0) | 18 H+ + 12 NADPH + 6 Malonyl-acyl-carrierprotein- + Fatty Acid (n-C5:0 ACP) → 6 H2O + 6 CO2 + 12 NADP + 6 ACP + heptadecanoyl-ACP (n-C17:0ACP) | cytosol | 2.3.1.179, 2.3.1.41 | NC_019748_1_1023802_1025031 | -
MALONYL-ACPDECARBOX-RXN | H+ + Malonyl-acyl-carrierprotein- → CO2 + Acetyl-ACP | cytosol | 2.3.1.179, 2.3.1.41 | NC_019748_1_1023802_1025031 | -
Acyl-[acyl-carrier-protein]:malonyl-[acyl-carrier-protein] C-acyltransferase (decarboxylating) | H+ + Malonyl-acyl-carrierprotein- + Acetyl-ACP → CO2 + Acetoacetyl-ACP + ACP | cytosol | 2.3.1.179, 2.3.1.41 | NC_019748_1_1023802_1025031 or NC_019748_1_1466437_1467402 or NC_019748_1_245773_247245 | -
RXN-9548 | H2O + Stearoyl-[acyl-carrier protein] → H+ + ACP + ocdca | cytosol | 3.1.2.14 | - | -

Subsystem: stearate biosynthesis IV